One subsystem of BiGG (Jingyi-Cai/OptME), a genome-scale metabolic model of an organism or community that the file does not name: 10 reactions.
The model file names no subsystems; reactions are grouped by the subsystem or pathway that their identifiers have in BiGG, VMH, KEGG or MetaCyc, so a group may be only a fragment of its pathway.

reaction | equation | compartment | EC | gene rule | PMID
GDP-mannose 3,5 epimerase | GDP-D-mannose <=> GDP-L-galactose | cytosol | - | - | -
GDP-L-galactose phosphorylase | GDP-L-galactose + Phosphate <=> Alpha-D-Galactose 1-phosphate + GDP + H+ | cytosol | - | - | -
Galactose-1-phosphate phosphatase | Alpha-D-Galactose 1-phosphate + H2O => L-Galactose + Phosphate | cytosol | - | - | -
Galactose dehydrogenase | L-Galactose + NAD+ => L-Galactono-1,4-lactone + H+ + NADH | cytosol | - | - | -
L-galactono-1,4-lactone dehydrogenase | 2 Ferricytochrome c C42H52FeN8O6S2 + L-Galactono-1,4-lactone => L-Ascorbate + 2 Ferrocytochrome c C42H53FeN8O6S2 + 3 H+ | mitochondrion | - | - | -
Ascorbate peroxidase | L-Ascorbate + Hydrogen peroxide + H+ => Dehydroascorbate + 2 H2O | mitochondrion | - | - | -
Dehydroascorbate oxidoreductase | Dehydroascorbate + 2 Reduced glutathione => L-Ascorbate + Oxidized glutathione + H+ | mitochondrion | - | - | -
Ascorbate peroxidase | L-Ascorbate + Hydrogen peroxide + H+ => Dehydroascorbate + 2 H2O | cytosol | - | - | -
Dehydroascorbate oxidoreductase | Dehydroascorbate + 2 Reduced glutathione => L-Ascorbate + Oxidized glutathione + H+ | chloroplast | - | - | -
Ascorbate peroxidase | L-Ascorbate + Hydrogen peroxide + H+ => Dehydroascorbate + 2 H2O | chloroplast | - | - | -

Subsystem: Ascorbate metabolism